Butanoate metabolism in Listeria monocytogenes serotype 1/2a str. 99-6370
Subsystem of 1196179.3 (emmamglass/PATHGENN), a genome-scale metabolic model of Listeria monocytogenes serotype 1/2a str. 99-6370. It holds 4 reactions and 7 genes.
The model file names no subsystems; reactions are grouped by the subsystem or pathway that their identifiers have in BiGG, VMH, KEGG or MetaCyc, so a group may be only a fragment of its pathway.
The model names genes by KEGG entries, such as lmo:lmo1992. These are probably homologs, not this organism's own genes.

1. (S)-2-Hydroxy-2-Methyl-3-Oxobutanoate Carboxy-Lyase, EC 4.1.1.5
   H+ + (2S)-2-hydroxy-2-methyl-3-oxobutanoate => (-)-acetoin + CO2  (cytosol)
   Genes: lmo:lmo1992

2. butanal dehydrogenase, EC 1.2.1.10, 1.2.1.57, 1.2.1.87
   Butanal + NAD + CoA <=> NADH + H+ + Butyryl-CoA  (cytosol)
   Genes: lmn:LM5578_1252 or lmo:lmo1634

3. Butanoyl-Coa:Phosphate Butanoyltransferase, EC 2.3.1.19
   Phosphate + Butyryl-CoA <=> Butanoylphosphate + CoA  (cytosol)
   Genes: cni:Calni_0776 or lmn:LM5578_1508

4. Atp:Butanoate 1-Phosphotransferase, EC 2.7.2.7
   Butyrate + ATP <=> ADP + Butanoylphosphate  (cytosol)
   Genes: lmo:lmo1370 or lmn:LM5578_1509